# Tyrosine metabolism - Bibersteinia trehalosi USDA-ARS-USMARC-190
KEGG pathway btra00350
Organism: Bibersteinia trehalosi USDA-ARS-USMARC-190 (Prokaryotes > Bacteria > other Gammaproteobacteria > Bibersteinia)
The steps and any description are KEGG's general ones. This genome's genes are matched to them by orthology.
Class: Metabolism > Amino acid metabolism

[Reactions]
L-Tyrosine <=> 3-(4-Hydroxyphenyl)pyruvate. L-Tyrosine + 2-Oxoglutarate <=> 3-(4-Hydroxyphenyl)pyruvate + L-Glutamate (R00734, EC 2.6.1.1, 2.6.1.9). Catalysed by aspartate aminotransferase: F544_12850; histidinol-phosphate aminotransferase: F544_11520, F544_5260.
4-Hydroxyphenylacetate => 3,4-Dihydroxyphenylacetate. 4-Hydroxyphenylacetate + Oxygen + NADH + H+ <=> 3,4-Dihydroxyphenylacetate + NAD+ + H2O (R02698, EC 1.14.14.9). Catalysed by flavin reductase (NADH): F544_18490.
3-Hydroxyphenylacetate => 3,4-Dihydroxyphenylacetate. 3-Hydroxyphenylacetate + Oxygen + NADH + H+ <=> 3,4-Dihydroxyphenylacetate + NAD+ + H2O (R03299, EC 1.14.14.9). Catalysed by flavin reductase (NADH): F544_18490.
3,4-Dihydroxyphenylethyleneglycol <=> 3,4-Dihydroxymandelaldehyde. 3,4-Dihydroxyphenylethyleneglycol + NAD+ <=> 3,4-Dihydroxymandelaldehyde + NADH + H+ (R04880, EC 1.1.1.1). Catalysed by acetaldehyde dehydrogenase / alcohol dehydrogenase: F544_6380.
